One subsystem of Path2Models BMID000000140966, a genome-scale metabolic model of Chloroflexus aurantiacus (strain ATCC 29366 / DSM 635 / J-10-fl): 10 reactions and 7 genes.
The model assigns no subsystems; reactions are grouped by the KEGG pathway of their KEGG reaction, so a group may be only a fragment of its pathway. Arrows are two-way because the pipeline did not curate directions.

1. R07406, EC 1.1.1.262
   2 H(+) + (2S)-2-amino-3-oxo-4-(phosphonatooxy)butanoate ⇌ 3-ammonio-2-oxopropyl phosphate(1-) + CO(2)  (intracellular)
   KEGG R07406

2. pyridoxine 5'-phosphate synthase, EC 2.6.99.2
   H(+) + 2 H2O + pyridoxine 5'-phosphate(2-) + phosphate ⇌ 3-ammonio-2-oxopropyl phosphate(1-) + 1-deoxy-D-xylulose 5-phosphate(2-)  (intracellular)
   KEGG R05838

3. Pyridoxine 5-phosphate:oxygen oxidoreductase, EC 1.4.3.5
   dioxygen + pyridoxine 5'-phosphate(2-) ⇌ pyridoxal 5'-phosphate + hydrogen peroxide  (intracellular)
   KEGG R00278

4. Pyridoxal 5-phosphate synthase, EC 4.3.3.6
   H(+) + pyridoxal 5'-phosphate + 3 H2O + L-glutamate + phosphate ⇌ D-ribulose 5-phosphate(2-) + L-glutamine zwitterion + D-glyceraldehyde 3-phosphate  (intracellular)
   Genes: Caur_2231 or Caur_2230
   KEGG R07456

5. O-Phospho-4-hydroxy-L-threonine phospho-lyase (adding water), EC 4.2.3.1
   H2O + 4-(phosphonooxy)-L-threonine ⇌ 4-hydroxy-L-threonine + phosphate  (intracellular)
   Genes: Caur_1947
   KEGG R05086

6. O-Phospho-4-hydroxy-L-threonine:2-oxoglutarate aminotransferase, EC 2.6.1.52
   2-oxoglutarate + 4-(phosphonooxy)-L-threonine ⇌ (R)-3-hydroxy-2-oxo-4-(phosphonatoooxy)butanoate + L-glutamate  (intracellular)
   Genes: Caur_0993 or MetaCyc_GIXU_1007_MONOMER
   KEGG R05085

7. 4-phospho-D-erythronate:NAD+ 2-oxidoreductase, EC 1.1.1.290
   H(+) + NADH(2-) + (R)-3-hydroxy-2-oxo-4-(phosphonatoooxy)butanoate ⇌ 4-O-phosphonato-D-erythronate(3-) + NAD(+)  (intracellular)
   Genes: MetaCyc_GIXU_283_MONOMER
   KEGG R04210

8. D-erythrose 4-phosphate:NAD+ oxidoreductase, EC 1.2.1.72
   H2O + D-erythrose 4-phosphate(2-) + NAD(+) ⇌ 2 H(+) + NADH(2-) + 4-O-phosphonato-D-erythronate(3-)  (intracellular)
   KEGG R01825

9. NAD-dependent threonine 4-phosphate dehydrogenase, EC 1.1.1.262
   2 H(+) + NADH(2-) + (2S)-2-amino-3-oxo-4-(phosphonatooxy)butanoate ⇌ 4-(phosphonooxy)-L-threonine + NAD(+)  (intracellular)
   KEGG R05681

10. Pyridoxal:NAD+ 4-oxidoreductase, EC 1.1.1.107
   H(+) + NADH(2-) + 4-pyridoxolactone ⇌ pyridoxal + NAD(+)  (intracellular)
   Genes: MetaCyc_GIXU_3470_MONOMER
   KEGG R01707

Subsystem: Vitamin B6 metabolism